AGORA2 Helicobacter pylori GAM250T: Glycolysis/gluconeogenesis
Organism: Helicobacter pylori GAM250T
22 reactions and 21 genes.
Reactions are grouped by the subsystem they have in other AGORA2 strains.

- Ethanol + Nicotinamide adenine dinucleotide <=> Acetaldehyde + proton + Nicotinamide adenine dinucleotide - reduced in the cytoplasm. alcohol dehydrogenase (ethanol) (EC 1.1.1.1, 1.1.1.71), encoded by HMPREF1412_RS06900 or WP_025448456.1 or HMPREF1412_RS08370 or HMPREF1412_RS06900 or WP_025448456.1 or HMPREF1412_RS08370. Rhea 25293; KEGG R00754; MetaNetX MNXR95725.
- Acetaldehyde + Water + Nicotinamide adenine dinucleotide => Acetate + 2 proton + Nicotinamide adenine dinucleotide - reduced in the cytoplasm. Aldehyde Dehydrogenase (Acetaldehyde, NAD) (EC 1.2.1.3, 1.2.1.5), encoded by WP_001950236.1. Rhea 25297; KEGG R00710; MetaNetX MNXR95749.
- D-Glycerate 2-phosphate <=> Water + Phosphoenolpyruvate in the cytoplasm. Enolase (EC 4.2.1.11), encoded by 1159040.3.1438_3.peg. Rhea 10167; KEGG R00658; MetaNetX MNXR97932.
- D-Fructose 1,6-bisphosphate <=> Dihydroxyacetone phosphate + Glyceraldehyde 3-phosphate in the cytoplasm. Fructose-Bisphosphate Aldolase (EC 4.1.2.13), encoded by 1159040.3.1460_5.peg. Rhea 14732; KEGG R01068; MetaNetX MNXR99459.
- Dihydroxyacetone phosphate <=> Glyceraldehyde 3-phosphate in the cytoplasm. Triose-Phosphate Isomerase (EC 5.3.1.1), encoded by 1159040.3.1477_45.peg. KEGG R01015; MetaNetX MNXR104918.
- Glyceraldehyde 3-phosphate + Nicotinamide adenine dinucleotide + hydrogenphosphate <=> 3-Phospho-D-glyceroyl phosphate + proton + Nicotinamide adenine dinucleotide - reduced in the cytoplasm. Glyceraldehyde-3-Phosphate Dehydrogenase (EC 1.2.1.12, 1.2.1.59), encoded by 1159040.3.1228_11.peg or 1159040.3.256_11.peg. Rhea 10303; KEGG R01061; MetaNetX MNXR100040.
- 3-Phospho-D-glyceroyl phosphate <=> 2,3-bisphosphonato-D-glycerate(5-) + proton in the cytoplasm. Diphosphoglyceromutase (EC 5.4.2.4), encoded by HMPREF1412_RS08335. MetaNetX MNXR97765.
- 3-Phospho-D-glycerate + ATP <=> 3-Phospho-D-glyceroyl phosphate + ADP in the cytoplasm. Phosphoglycerate Kinase (EC 2.7.2.3), encoded by 1159040.3.255_30.peg. Rhea 14804; KEGG R01512; MetaNetX MNXR102538.
- D-Fructose 1,6-bisphosphate + Water => D-Fructose 6-phosphate + hydrogenphosphate in the cytoplasm. Fructose-Bisphosphatase (EC 3.1.3.11), encoded by 1159040.3.1513_8.peg. MetaNetX MNXR99465.
- beta-D-glucose 6-phosphate <=> D-Fructose 6-phosphate in the cytoplasm. beta-D-Glucose 6-phosphate ketol-isomerase (EC 5.3.1.9), encoded by WP_001949664.1 or HMPREF1412_RS07365. MetaNetX MNXR82946.
- D-Glucose 6-phosphate <=> D-Fructose 6-phosphate in the cytoplasm. Glucose-6-Phosphate Isomerase (EC 5.3.1.9), encoded by 1159040.3.555_27.peg. MetaNetX MNXR102535.
- ATP + D-glucose => ADP + D-Glucose 6-phosphate + proton in the cytoplasm. Hexokinase (D-Glucose:ATP) (EC 2.7.1.1, 2.7.1.2), encoded by HMPREF1412_RS08375 or WP_001126913.1. Rhea 17828; KEGG R00299; MetaNetX MNXR100612.
- D-Glucose 6-phosphate <=> beta-D-glucose 6-phosphate in the cytoplasm. alpha-D-Glucose 6-phosphate ketol-isomerase (EC 5.3.1.9), encoded by WP_001949664.1 or HMPREF1412_RS07365. MetaNetX MNXR69084.
- D-Glucose 1-phosphate <=> D-Glucose 6-phosphate in the cytoplasm. Phosphoglucomutase (EC 5.4.2.2, 5.4.2.5, 5.4.2.8), encoded by HMPREF1412_RS08335. KEGG R08639; MetaNetX MNXR102548.
- ATP + beta D-glucose => ADP + beta-D-glucose 6-phosphate + proton in the cytoplasm. ATPD-glucose 6-phosphotransferase (EC 2.7.1.1), encoded by WP_001126913.1 or HMPREF1412_RS08375. MetaNetX MNXR5673.
- ATP + D-Tagatose 6-phosphate => ADP + proton + D-Tagatose 1,6-biphosphate in the cytoplasm. Phosphofructokinase (EC 2.7.1.11), encoded by WP_001950155.1. MetaNetX MNXR4173.
- D-Glycerate 2-phosphate <=> 3-Phospho-D-glycerate in the cytoplasm. Phosphoglycerate Mutase (EC 5.4.2.1, 5.4.2.11, 5.4.2.12), encoded by 1159040.3.56_34.peg. Rhea 15904; KEGG R01518; MetaNetX MNXR102547.
- ATP + Water + Pyruvate => AMP + 2 proton + Phosphoenolpyruvate + hydrogenphosphate in the cytoplasm. phosphoenolpyruvate synthase (EC 2.7.9.2), encoded by WP_001949717.1 or HMPREF1412_RS06340. MetaNetX MNXR4414.
- D-Glyceraldehyde + Water + Nicotinamide adenine dinucleotide <=> D-glycerate + 2 proton + Nicotinamide adenine dinucleotide - reduced in the cytoplasm. D-Glyceraldehyde:NAD+ Oxidoreductase Ec:1.2.1.3, encoded by WP_001950236.1. MetaNetX MNXR2740.
- proton + lipoamide + Pyruvate => S-Acetyldihydrolipoamide + Carbon dioxide in the cytoplasm. pyruvate dehydrogenase (lipoamide) (EC 1.2.4.1), no gene assigned.
- S-Acetyldihydrolipoamide + Coenzyme A <=> Acetyl-CoA + dihydrolipoamide in the cytoplasm. pyruvate dehydrogenase (dihydrolipoamide) reversible (EC 2.3.1.12), no gene assigned. MetaNetX MNXR55828.
- dihydrolipoamide + Nicotinamide adenine dinucleotide => proton + lipoamide + Nicotinamide adenine dinucleotide - reduced in the cytoplasm. pyruvate dehydrogenase (dihydrolipoamide dehydrogenase) (EC 1.8.1.4), no gene assigned. MetaNetX MNXR55548.

Genes: HMPREF1412_RS06900, WP_025448456.1, HMPREF1412_RS08370, WP_001950236.1, HMPREF1412_RS08335, 1159040.3.1438_3.peg, 1159040.3.1460_5.peg, 1159040.3.1513_8.peg, WP_001949664.1, HMPREF1412_RS07365, 1159040.3.1228_11.peg, 1159040.3.256_11.peg, HMPREF1412_RS08375, WP_001126913.1, WP_001950155.1, 1159040.3.555_27.peg, 1159040.3.255_30.peg, 1159040.3.56_34.peg, WP_001949717.1, HMPREF1412_RS06340, 1159040.3.1477_45.peg